One subsystem of MEint4252 (joshamilton/Hamilton_acI_2017), a genome-scale metabolic model of an organism or community that the file does not name: 16 reactions and 16 genes.
The model file names no subsystems; reactions are grouped by the subsystem or pathway that their identifiers have in BiGG, VMH, KEGG or MetaCyc, so a group may be only a fragment of its pathway.

1. Carbamoyl-phosphate:L-aspartate carbamoyltransferase, EC 2.1.3.2
   L-Aspartate + Carbamoylphosphate → N-Carbamoyl-L-aspartate  (cytosol)
   Genes: MEint4252_CDS_1668

2. (S)-Dihydroorotate amidohydrolase, EC 3.5.2.3
   S-Dihydroorotate ⇌ N-Carbamoyl-L-aspartate  (cytosol)
   Genes: MEint4252_CDS_1669

3. ATP:thymidine 5'-phosphotransferase, EC 2.7.1.21
   Thymidine ⇌ dTMP  (cytosol)
   Genes: MEint4252_CDS_1159

4. Cytidine aminohydrolase, EC 3.5.4.5
   Cytidine → Uridine  (cytosol)
   Genes: MEint4252_CDS_1958

5. (S)-Dihydroorotate:oxygen oxidoreductase, EC 1.3.3.1, 1.3.98.1
   S-Dihydroorotate → Orotate  (cytosol)
   Genes: MEint4252_CDS_1794 and MEint4252_CDS_1793

6. Orotidine-5'-phosphate:pyrophosphate phosphoribosyltransferase, EC 2.4.2.10
   PRPP + Orotate → Orotidylic acid  (cytosol)
   Genes: MEint4252_CDS_2107

7. Orotidine-5'-phosphate carboxy-lyase, EC 4.1.1.23
   Orotidylic acid → UMP  (cytosol)
   Genes: MEint4252_CDS_1792

8. Deoxycytidine aminohydrolase, EC 3.5.4.14, 3.5.4.5
   Deoxycytidine → Deoxyuridine  (cytosol)
   Genes: MEint4252_CDS_1958

9. ATP:deoxyuridine 5'-phosphotransferase, EC 2.7.1.21
   Deoxyuridine ⇌ dUMP  (cytosol)
   Genes: MEint4252_CDS_1159

10. deoxyuridine:orthophosphate 2-deoxy-D-ribosyltransferase, EC 2.4.2.1, 2.4.2.23, 2.4.2.3
   Deoxyuridine ⇌ Uracil + deoxyribose-1-phosphate  (cytosol)
   Genes: MEint4252_CDS_1962

11. UMP:pyrophosphate phosphoribosyltransferase, EC 2.4.2.9
   Uracil + PRPP → UMP  (cytosol)
   Genes: (MEint4252_CDS_2262 or MEint4252_CDS_1667) and MEint4252_CDS_1667

12. Uracil hydro-lyase (adding D-ribose 5-phosphate), EC 3.2.-.-, 4.2.1.70
   Uracil + ribose-5-phosphate → Pseudouridine 5'-phosphate  (cytosol)
   Genes: (unknown gene and MEint4252_CDS_1233) or unknown genes and MEint4252_CDS_2082 and unknown genes

13. Thymidine:orthophosphate deoxyribosyltransferase, EC 2.4.2.2, 2.4.2.4
   Thymidine ⇌ Thymine + deoxyribose-1-phosphate  (cytosol)
   Genes: MEint4252_CDS_1959

14. dCTP aminohydrolase, EC 3.5.4.13
   dCTP → dUTP  (cytosol)
   Genes: MEint4252_CDS_2001

15. TRDR, EC 1.6.4.5, 1.8.1.9
   trdox ⇌ trdrd  (cytosol)
   Genes: MEint4252_CDS_2187

16. CTP aminohydrolase, EC 3.5.4.13
   CTP → UTP  (cytosol)
   Genes: MEint4252_CDS_2001

Subsystem: Pyrimidine metabolism